Cholesterol metabolism in Salmonella enterica subsp enterica serovar Heidelberg str CFSAN00326
Subsystem of AGORA2 Salmonella enterica subsp enterica serovar Heidelberg str CFSAN00326, a genome-scale metabolic model of Salmonella enterica subsp enterica serovar Heidelberg str CFSAN00326, version 2.01. It holds 4 reactions and 3 genes.

reaction | equation | compartment | EC | gene rule | PMID
DMATT: Dimethylallyltranstransferase | Dimethylallyl diphosphate + Isopentenyl diphosphate => Geranyl diphosphate + Diphosphate | cytosol | 2.5.1.1 | unknown gene and CFSAN00326_RS32070 and CFSAN00326_RS45355 and unknown gene | -
GRTT: Geranyltranstransferase | Geranyl diphosphate + Isopentenyl diphosphate => Farnesyl diphosphate + Diphosphate | cytosol | 2.5.1.10 | CFSAN00326_RS45355 and CFSAN00326_RS32070 and unknown genes | -
FRTT: Farnesyltranstransferase | Farnesyl diphosphate + Isopentenyl diphosphate => 2-trans,6-trans,10-trans-geranylgeranyl diphosphate(3-) + Diphosphate | cytosol | 2.5.1.29 | CFSAN00326_RS32070 | -
FT: Farnesyltranstransferase (Trans, Trans, Cis-Geranylgeranyl Diphosphate-Generating) | Farnesyl diphosphate + Isopentenyl diphosphate => Diphosphate + trans,trans,cis-Geranylgeranyl diphosphate | cytosol | 2.5.1.- | CFSAN00326_RS26990 | -

Genes: CFSAN00326_RS32070, CFSAN00326_RS45355, CFSAN00326_RS26990